workspaceFinalTests12thSep (franciscozorrilla/Chalmers-iGEM2018): Glycerophospholipid metabolism
Organism: an organism or community that the file does not name
73 reactions and 107 genes.

reaction | equation | compartment | EC | gene rule | PMID
HMR_0484 | CDP-glycerol + H2O ⇌ CMP + sn-glycerol-3-phosphate | system | - | - | -
HMR_0579 | acyl-CoA-CL pool + sn-glycerol-3-phosphate → 1-acylglycerol-3P-CL pool + CoA | system | 2.3.1.15 | GPAM or GPAT3 or GPAT4 or GPAT2 | -
HMR_0580 | 1-acylglycerol-3P-CL pool + acyl-CoA-CL pool → CoA + phosphatidate-CL pool | system | 2.3.1.51 | ABHD5 or AGPAT4 or MBOAT2 or AGPAT5 or AGPAT3 or AGPAT2 or MBOAT1 or LCLAT1 or AGPAT1 or AGPAT1 or AGPAT1 or AGPAT1 or AGPAT1 or AGPAT1 or AGPAT1 | -
HMR_0581 | CTP + phosphatidate-CL pool → CDP-diacylglycerol-CL pool + PPi | system | 2.7.7.41 | CDS2 or CDS1 | -
CDP-Diacylglycerol-Glycerol-3-Phosphate 3-Phosphatidyltransferase | CDP-diacylglycerol-CL pool + sn-glycerol-3-phosphate → CMP + PGP-CL pool | system | 2.7.8.5 | PGS1 | -
HMR_0584 | H2O + PGP-CL pool → PG-CL pool + Pi | system | 3.1.3.27 | - | -
CDP-Diacylglycerol:Phosphatidylglycerol 3-Phosphatidyltransferase | CDP-diacylglycerol-CL pool + PG-CL pool → CL pool + CMP | system | 2.7.8.- | CRLS1 | -
HMR_0589 | 1-acylglycerol-3P-LD-PC pool + acyl-CoA-LD-PC pool → CoA + phosphatidate-LD-PC pool | system | 2.3.1.51 | ABHD5 or AGPAT4 or MBOAT2 or AGPAT5 or AGPAT3 or AGPAT2 or MBOAT1 or LCLAT1 or AGPAT1 or AGPAT1 or AGPAT1 or AGPAT1 or AGPAT1 or AGPAT1 or AGPAT1 | -
Phosphatidate Phosphatase | H2O + phosphatidate-LD-PC pool → 1,2-diacylglycerol-LD-PC pool + Pi | system | 3.1.3.4 | PLPP1 or LPIN2 or PLPPR2 or PLPPR4 or PLPPR3 or LPIN3 or LPIN1 or PLPP2 or PLPP5 or PLPP3 or PLPP4 | -
Diacylglycerol Cholinephosphotransferase | 1,2-diacylglycerol-LD-PC pool + CDP-choline + H+ → CMP + PC-LD pool | system | 2.7.8.2 | CHPT1 or CEPT1 | -
HMR_0623 | PC-LD pool + serine → choline + PS-LD pool | system | 2.7.8.29 | PTDSS1 | -
HMR_0636 | ATP + choline → ADP + phosphocholine | system | 2.7.1.32 | CHKB or CHKA | -
HMR_0638 | CTP + phosphocholine → CDP-choline + H+ + PPi | system | 2.7.7.15 | PCYT1B or PCYT1A | -
HMR_0468 | 1,2-diacylglycerol-bile-PC pool + CDP-choline + H+ → bile-PC pool + CMP | system | 2.7.8.2 | CHPT1 or CEPT1 | -
HMR_8424 | H2O + phosphocholine → choline + Pi | system | 3.1.3.75 | PHOSPHO1 | -
HMR_0640 | acetyl-CoA + choline → acetylcholine + CoA | system | 2.3.1.6 | CHAT | -
Acetylcholinesterase | acetylcholine + H2O → acetate + choline | system | 3.1.1.7, 3.1.1.8 | ACHE or BCHE | -
HMR_8362 | acetylcholine + CoA ⇌ acetyl-CoA + choline | system | 2.3.1.6 | CHAT | -
HMR_7613 | 1-organyl-2-lyso-sn-glycero-3-phosphocholine + acetyl-CoA → 2-acetyl-1-alkyl-sn-glycero-3-phosphocholine + CoA | system | 2.3.1.67 | LPCAT2 or LPCAT1 | -
HMR_7611 | 2-acetyl-1-alkyl-sn-glycero-3-phosphocholine + H2O → 1-organyl-2-lyso-sn-glycero-3-phosphocholine + acetate | system | 3.1.1.47 | PAFAH1B1 or PAFAH1B3 or PAFAH2 or ASPG or PAFAH1B2 or PLA2G7 | -
HMR_8518 | 2-acetyl-1-alkyl-sn-glycero-3-phosphocholine + H2O → 1-alkyl-2-lysoglycerol-3-phosphocholine + acetate | system | 3.1.1.47 | PAFAH1B1 or PAFAH1B3 or PAFAH2 or ASPG or PAFAH1B2 or PLA2G7 | -
HMR_8521 | 1-alkyl-2-lysoglycerol-3-phosphocholine + acetyl-CoA → 2-acetyl-1-alkyl-sn-glycero-3-phosphocholine + CoA | system | - | - | -
HMR_0627 | PS-LD pool → CO2 + PE-LD pool | system | 4.1.1.65 | PISD | -
HMR_0622 | PE-LD pool + serine → ethanolamine + PS-LD pool | system | 2.7.8.29 | PTDSS2 | -
HMR_0647 | ethanolamine → acetaldehyde + NH3 | system | 4.3.1.7 | - | -
HMR_0648 | ATP + ethanolamine → ADP + ethanolamine-phosphate | system | 2.7.1.82 | CHKB or CHKA or ETNK1 or ETNK2 | -
HMR_0649 | ethanolamine-phosphate + H2O → ethanolamine + Pi | system | 3.1.3.75 | PHOSPHO1 | -
HMR_0651 | CTP + ethanolamine-phosphate → CDP-ethanolamine + PPi | system | 2.7.7.14 | PCYT2 | -
Ethanolaminephosphotransferase | 1,2-diacylglycerol-LD-PE pool + CDP-ethanolamine → CMP + PE-LD pool | system | 2.7.8.1 | CEPT1 or SELENOI | -
Phospholipase D | H2O + PE-LD pool → ethanolamine + phosphatidate-LD-PE pool | system | 3.1.4.4 | PLD1 or PLD3 or PLD2 or PLD4 | -
Phosphatidate Phosphatase | H2O + phosphatidate-LD-PE pool → 1,2-diacylglycerol-LD-PE pool + Pi | system | 3.1.3.4 | PLPP1 or LPIN2 or PLPPR2 or PLPPR4 or PLPPR3 or LPIN3 or LPIN1 or PLPP2 or PLPP5 or PLPP3 or PLPP4 | -
HMR_0643 | H2O + PE-LD pool → 1-acyl-PE pool + fatty acid-LD-PE pool | system | 3.1.1.4 | PLA2G10 or PLA2G3 or PLA2G4C or PLA2G4A or PLA2G2D or PLA2G12A or PLA2G5 or PLA2G12B or PLA2G2F or PLA2G4D or PLB1 or PLA2G4F or JMJD7-PLA2G4B or PLA2G1B or PLA2G16 or PLA2G6 or PLA2G2C or PLA2G4E or PLA2G2A or PLA2G2E or PLA2G4B | -
HMR_0644 | 1-acyl-PE pool + acyl-CoA-LD-PE pool → CoA + PE-LD pool | system | 2.3.1.23 | LPCAT2 or LPCAT3 or LPCAT1 or LPCAT4 | -
S-Adenosyl-L-Methionine:Phosphatidylethanolamine N-Methyltransferase | PE-LD pool + SAM → PE-NME-LD pool + SAH | system | 2.1.1.17 | PEMT | -
S-Adenosyl-L-Methionine:Phosphatidyl-N-Methylethanolamine N-Methyltransferase | PE-NME-LD pool + SAM → PPE-NME2-LD pool + SAH | system | 2.1.1.17 | PEMT | -
S-Adenosyl-L-Methionine:Phosphatidyl-N-Dimethylethanolamine N-Methyltransferase | H+ + PPE-NME2-LD pool + SAM → PC-LD pool + SAH | system | 2.1.1.17 | PEMT | -
Phospholipase D | H2O + PC-LD pool → choline + phosphatidate-LD-PC pool | system | 3.1.4.4 | PLD1 or PLD3 or PLD2 or PLD4 or PLD6 or PLD1 or PLD3 or PLD2 or PLD4 | -
Phosphatidylcholine:Sterol O-Acyltransferase | cholesterol + PC-LD pool → 2-lysolecithin pool + cholesterol-ester pool | system | 2.3.1.43 | LCAT | -
HMR_0632 | 2-lysolecithin pool + acyl-CoA-LD-PC pool → CoA + PC-LD pool | system | 2.3.1.23 | LPCAT2 or LPCAT3 or LPCAT1 or LPCAT4 | -
HMR_0633 | 2-lysolecithin pool + H2O → fatty acid-LD-PC pool + sn-glycerol-3-PC | system | 3.1.1.5 | LYPLA2 or PNPLA6 or PLA2G15 or LGALS13 or CLC or PLA2G4A or LYPLA1 or PNPLA7 or PNPLA8 or PLB1 or ASPG or CLCF1 | -
HMR_0635 | H2O + sn-glycerol-3-PC → choline + sn-glycerol-3-phosphate | system | 3.1.4.2 | GPCPD1 | -
Sn-Glycero-3-Phosphocholine Cholinephosphohydrolase | H2O + sn-glycerol-3-PC → glycerol + phosphocholine | system | 3.1.4.38 | ENPP6 | -
HMR_0448 | ATP + glycerol → ADP + sn-glycerol-3-phosphate | system | 2.7.1.30 | GK5 or GK2 or GK or GK3P or GK6P | -
HMR_0645 | 1-acyl-PE pool + H2O → fatty acid-LD-PE pool + sn-glycerol-3-PE | system | 3.1.1.5 | LYPLA2 or PNPLA6 or PLA2G15 or LGALS13 or CLC or PLA2G4A or LYPLA1 or PNPLA7 or PNPLA8 or PLB1 or ASPG or CLCF1 | -
HMR_0646 | H2O + sn-glycerol-3-PE → ethanolamine + sn-glycerol-3-phosphate | system | 3.1.4.2 | GPCPD1 | -
HMR_0615 | 1,2-diacylglycerol-LD-PS pool + CDP-ethanolamine → CMP + PE-PS-LD pool | system | 2.7.8.1 | CEPT1 or SELENOI | -
HMR_0616 | CO2 + PE-PS-LD pool → PS-LD pool | system | 4.1.1.65 | PISD | -
HMR_0660 | H2O + PS-LD pool → phosphatidate-LD-PS pool + serine | system | 3.1.4.4 | PLD1 or PLD3 or PLD2 or PLD4 | -
HMR_0599 | H2O + phosphatidate-LD-PS pool → 1,2-diacylglycerol-LD-PS pool + Pi | system | 3.1.3.4 | PLPP1 or LPIN2 or PLPPR2 or PLPPR4 or PLPPR3 or LPIN3 or LPIN1 or PLPP2 or PLPP5 or PLPP3 or PLPP4 | -
HMR_4627 | ethanolamine-phosphate + SAM → N-methylethanolamine-phosphate + SAH | system | 2.1.1.103 | CYP27A1 | -
HMR_4838 | N-methylethanolamine-phosphate + SAM → phosphodimethylethanolamine + SAH | system | 2.1.1.103 | CYP27A1 | -
HMR_4839 | H+ + phosphodimethylethanolamine + SAM → phosphocholine + SAH | system | 2.1.1.103 | CYP27A1 | -
HMR_0590 | 1-acylglycerol-3P-LD-PE pool + acyl-CoA-LD-PE pool → CoA + phosphatidate-LD-PE pool | system | 2.3.1.51 | ABHD5 or AGPAT4 or MBOAT2 or AGPAT5 or AGPAT3 or AGPAT2 or MBOAT1 or LCLAT1 or AGPAT1 or AGPAT1 or AGPAT1 or AGPAT1 or AGPAT1 or AGPAT1 or AGPAT1 | -
HMR_0591 | 1-acylglycerol-3P-LD-PS pool + acyl-CoA-LD-PS pool → CoA + phosphatidate-LD-PS pool | system | 2.3.1.51 | ABHD5 or AGPAT4 or MBOAT2 or AGPAT5 or AGPAT3 or AGPAT2 or MBOAT1 or LCLAT1 or AGPAT1 or AGPAT1 or AGPAT1 or AGPAT1 or AGPAT1 or AGPAT1 or AGPAT1 | -
HMR_0592 | 1-acylglycerol-3P-LD-PI pool + acyl-CoA-LD-PI pool → CoA + phosphatidate-LD-PI pool | system | 2.3.1.51 | ABHD5 or AGPAT4 or MBOAT2 or AGPAT5 or AGPAT3 or AGPAT2 or MBOAT1 or LCLAT1 or AGPAT1 or AGPAT1 or AGPAT1 or AGPAT1 or AGPAT1 or AGPAT1 or AGPAT1 | -
HMR_0600 | H2O + phosphatidate-LD-PI pool → 1,2-diacylglycerol-LD-PI pool + Pi | system | 3.1.3.4 | PLPP1 or LPIN2 or PLPPR2 or PLPPR4 or PLPPR3 or LPIN3 or LPIN1 or PLPP2 or PLPP5 or PLPP3 or PLPP4 | -
HMR_0607 | CDP-diacylglycerol-LD-PI pool + PPi ⇌ CTP + phosphatidate-LD-PI pool | system | 2.7.7.41 | CDS2 or CDS1 | -
1-Acylglycerol-3-Phosphate O-Acyltransferase | 1-acylglycerol-3P-LD-SM pool + acyl-CoA-LD-SM pool → CoA + phosphatidate-LD-SM pool | system | 2.3.1.51 | ABHD5 or AGPAT4 or MBOAT2 or AGPAT5 or AGPAT3 or AGPAT2 or MBOAT1 or LCLAT1 or AGPAT1 or AGPAT1 or AGPAT1 or AGPAT1 or AGPAT1 or AGPAT1 or AGPAT1 | -
Phosphatidate Phosphatase | H2O + phosphatidate-LD-SM pool → 1,2-diacylglycerol-LD-SM pool + Pi | system | 3.1.3.4 | PLPP1 or LPIN2 or PLPPR2 or PLPPR4 or PLPPR3 or LPIN3 or LPIN1 or PLPP2 or PLPP5 or PLPP3 or PLPP4 | -
HMR_0594 | 1-acylglycerol-3P-bile-PC pool + acyl-CoA-bile-PC pool → CoA + phosphatidate-bile-PC pool | system | 2.3.1.51 | ABHD5 or AGPAT4 or MBOAT2 or AGPAT5 or AGPAT3 or AGPAT2 or MBOAT1 or LCLAT1 or AGPAT1 or AGPAT1 or AGPAT1 or AGPAT1 or AGPAT1 or AGPAT1 or AGPAT1 | -
HMR_0602 | H2O + phosphatidate-bile-PC pool → 1,2-diacylglycerol-bile-PC pool + Pi | system | 3.1.3.4 | PLPP1 or LPIN2 or PLPPR2 or PLPPR4 or PLPPR3 or LPIN3 or LPIN1 or PLPP2 or PLPP5 or PLPP3 or PLPP4 | -
HMR_0610 | CDP-diacylglycerol-LD-PI pool + inositol → CMP + PI pool | system | 2.7.8.11 | CDIPT | -
HMR_7591 | 1-acylglycerol-3P-LD-TG1 pool + NADP+ ⇌ acylglycerone-phosphate + H+ + NADPH | system | 1.1.1.2 | AKR1A1 | -
HMR_7594 | acylglycerone-phosphate + hexadecanol → alkyl-glycerone-3-phosphate + palmitate | system | 2.5.1.26 | AGPS | -
HMR_7597 | alkyl-glycerone-3-phosphate + fatty acid-LD-TG2 pool → 2-acyl-1-alkyl-sn-glycero-3-phosphate + H2O | system | - | - | -
HMR_8423 | 1-alkyldihydroxyacetone-phosphate + H+ + NADPH ⇌ alkyl-glycerone-3-phosphate + NADP+ | system | - | - | -
HMR_7601 | 1-alkyl-2-acylglycerophosphoethanolamine + H+ + NADPH + O2 → 2 H2O + NADP+ + O-1-alk-1-enyl-2-acyl-sn-glycero-3-phosphoethanolamine | system | 1.14.99.19 | - | -
ATP:Glycerone Phosphotransferase | ATP + glycerone → ADP + DHAP | system | 2.7.1.29 | TKFC | -
HMR_0478 | DHAP + H+ + NADPH → NADP+ + sn-glycerol-3-phosphate | system | 1.1.1.94 | GPD1 | -
HMR_0479 | DHAP + H+ + NADH → NAD+ + sn-glycerol-3-phosphate | system | 1.1.1.8 | GPD1L or GPD1 | -
HMR_0483 | DHAP + ubiquinol → sn-glycerol-3-phosphate + ubiquinone | system | 1.1.5.3 | GPD2 | -
HMR_0482 | DHAP + FADH2 → FAD + sn-glycerol-3-phosphate | system | 1.1.5.3 | GPD2 | -
HMR_8522 | 1-radyl-2-acyl-sn-glycero-3-phosphocholine + H2O → 1-alkyl-2-lysoglycerol-3-phosphocholine + fatty acid-LD-TG2 pool | system | - | - | -

Genes: GK5, GK2, GK, GK3P, GK6P, CHPT1, CEPT1, GPD1, GPD1L, GPD2, GPAM, GPAT3, GPAT4, GPAT2, ABHD5, AGPAT4, MBOAT2, AGPAT5, AGPAT3, AGPAT2, MBOAT1, LCLAT1, AGPAT1, CDS2, CDS1, PGS1, CRLS1, PLPP1, LPIN2, PLPPR2, PLPPR4, PLPPR3, LPIN3, LPIN1, PLPP2, PLPP5, PLPP3, PLPP4, CDIPT, SELENOI, PISD, PTDSS2, PTDSS1, PLD1, PLD3, PLD2, PLD4, PLD6, LPCAT2, LPCAT3, LPCAT1, LPCAT4, LYPLA2, PNPLA6, PLA2G15, LGALS13, CLC, PLA2G4A, LYPLA1, PNPLA7, PNPLA8, PLB1, ASPG, CLCF1, LCAT, GPCPD1, CHKB, CHKA, PCYT1B, PCYT1A, CHAT, ACHE, BCHE, PLA2G10, PLA2G3, PLA2G4C, PLA2G2D, PLA2G12A, PLA2G5, PLA2G12B, PLA2G2F, PLA2G4D, PLA2G4F, JMJD7-PLA2G4B, PLA2G1B, PLA2G16, PLA2G6, PLA2G2C, PLA2G4E, PLA2G2A, PLA2G2E, PLA2G4B, ETNK1, ETNK2, PHOSPHO1, PCYT2, PEMT, CYP27A1, AKR1A1, AGPS, PAFAH1B1, PAFAH1B3, PAFAH2, PAFAH1B2, PLA2G7, TKFC, ENPP6